Cardiolipin Biosynthesis CL(i-12:0/i-12:0/a-13:0/18:2(9Z,11Z))[rac] (SMP0431168)

Organism: Mus musculus
Category: Metabolite Pathway / Metabolic

Summary
Cardiolipin (CL) is an important component of the inner mitochondrial membrane where it constitutes about 20% of the total lipid composition. It is essential for the optimal function of numerous enzymes that are involved in mitochondrial energy metabolism (Wikipedia). Cardiolipin biosynthesis occurs mainly in the mitochondria, but there also exists an alternative synthesis route for CDP-diacylglycerol that takes place in the endoplasmic reticulum. This second route may supplement this pathway. All membrane-localized enzymes are coloured dark green in the image. First, dihydroxyacetone phosphate (or glycerone phosphate) from glycolysis is used by the cytosolic enzyme glycerol-3-phosphate dehydrogenase [NAD(+)] to synthesize sn-glycerol 3-phosphate. Second, the mitochondrial outer membrane enzyme glycerol-3-phosphate acyltransferase esterifies an acyl-group to the sn-1 position of sn-glycerol 3-phosphate to form 1-acyl-sn-glycerol 3-phosphate (lysophosphatidic acid or LPA). Third, the enzyme 1-acyl-sn-glycerol-3-phosphate acyltransferase converts LPA into phosphatidic acid (PA or 1,2-diacyl-sn-glycerol 3-phosphate) by esterifying an acyl-group to the sn-2 position of the glycerol backbone. PA is then transferred to the inner mitochondrial membrane to continue cardiolipin synthesis. Fourth, magnesium-dependent phosphatidate cytidylyltransferase catalyzes the conversion of PA into CDP-diacylglycerol. Fifth, CDP-diacylglycerol--glycerol-3-phosphate 3-phosphatidyltransferase synthesizes phosphatidylglycerophosphate (PGP). Sixth, phosphatidylglycerophosphatase and protein-tyrosine phosphatase dephosphorylates PGP to form phosphatidylglycerol (PG). Last, cardiolipin synthase catalyzes the synthesis of cardiolipin by transferring a phosphatidyl group from a second CDP-diacylglycerol to PG. It requires a divalent metal cation cofactor.

References
PMID 3027100, PMID 3755721, PMID 3015943, PMID 1721057, PMID 16682971, PMID 16141072